Lactobacillus aviarius strain UMNLAv13 (Tjmoutinho/Lactobacillus): Pantothenate and CoA biosynthesis
Organism: Ligilactobacillus aviarius
10 reactions and 5 genes.
The model file names no subsystems; reactions are grouped by the subsystem or pathway that their identifiers have in BiGG, VMH, KEGG or MetaCyc, so a group may be only a fragment of its pathway.

- ATP + PAN ⇌ ADP + H+ + 4-phosphopantothenate in the cytosol. ATP:pantothenate 4'-phosphotransferase (EC 2.7.1.33), encoded by 1606__SBML_DOT=SBML_DOT__peg_._587 or 1606__SBML_DOT=SBML_DOT__peg_._587.
- CTP + L-Cysteine + 4-phosphopantothenate → PPi + CMP + 2 H+ + (R)-4'-Phosphopantothenoyl-L-cysteine in the cytosol. (R)-4'-Phosphopantothenate:L-cysteine ligase (EC 6.3.2.5), encoded by 1606__SBML_DOT=SBML_DOT__peg_._924.
- ATP + N-Pantothenoylcysteine ⇌ ADP + H+ + (R)-4'-Phosphopantothenoyl-L-cysteine in the cytosol. ATP:pantothenate 4'-phosphotransferase (EC 2.7.1.33), encoded by 1606__SBML_DOT=SBML_DOT__peg_._587.
- H+ + (R)-4'-Phosphopantothenoyl-L-cysteine → CO2 + Phosphopantetheine in the cytosol. N-[(R)-4'-Phosphopantothenoyl]-L-cysteine carboxy-lyase (EC 4.1.1.36), encoded by 1606__SBML_DOT=SBML_DOT__peg_._924 and 1606__SBML_DOT=SBML_DOT__peg_._924.
- ATP + Phosphopantetheine ⇌ PPi + Dephospho-CoA in the cytosol. ATP:pantetheine-4'-phosphate adenylyltransferase (EC 2.7.7.3), encoded by 1606__SBML_DOT=SBML_DOT__peg_._675.
- ATP + Dephospho-CoA → ADP + CoA + H+ in the cytosol. ATP:dephospho-CoA 3'-phosphotransferase (EC 2.7.1.24), encoded by 1606__SBML_DOT=SBML_DOT__peg_._873.
- ATP + Pantetheine ⇌ ADP + H+ + Phosphopantetheine in the cytosol. ATP:pantothenate 4'-phosphotransferase (EC 2.7.1.33, 2.7.1.34), encoded by 1606__SBML_DOT=SBML_DOT__peg_._587.
- 2 H+ + Phosphopantetheine + apo-ACP → H2O + ACP in the cytosol. [Acyl-carrier-protein] 4'-pantetheine-phosphohydrolase (EC 3.1.4.14), no gene assigned.
- ATP + L-Cysteine + 4-phosphopantothenate → PPi + AMP + 2 H+ + (R)-4'-Phosphopantothenoyl-L-cysteine in the cytosol. (R)-4'-Phosphopantothenate:L-cysteine ligase (EC 6.3.2.5, 6.3.2.51), encoded by 1606__SBML_DOT=SBML_DOT__peg_._924.
- H2O + 3-Methyl-2-oxobutanoate + 5-10-Methylenetetrahydrofolate ⇌ Tetrahydrofolate + 2-Dehydropantoate in the cytosol. 5,10-Methylenetetrahydrofolate:3-methyl-2-oxobutanoate hydroxymethyltransferase (EC 2.1.2.11), encoded by 1606__SBML_DOT=SBML_DOT__peg_._449.

Genes: 1606__SBML_DOT=SBML_DOT__peg_._924, 1606__SBML_DOT=SBML_DOT__peg_._873, 1606__SBML_DOT=SBML_DOT__peg_._675, 1606__SBML_DOT=SBML_DOT__peg_._587, 1606__SBML_DOT=SBML_DOT__peg_._449